Citric acid cycle in Staphylococcus aureus subsp aureus VRS7
Subsystem of AGORA2 Staphylococcus aureus subsp aureus VRS7, a genome-scale metabolic model of Staphylococcus aureus subsp aureus VRS7, version 2.01. It holds 21 reactions and 21 genes.

reaction | equation | compartment | EC | gene rule | PMID
ACONTa: aconitase (half-reaction A, Citrate hydro-lyase) | Citrate <=> cis-Aconitate + H2O | cytosol | 4.2.1.3 | unknown gene and MQM_RS11480 | -
ACONTb: aconitase (half-reaction B, Isocitrate hydro-lyase) | cis-Aconitate + H2O <=> Isocitrate | cytosol | 4.2.1.3 | unknown gene and MQM_RS11480 | -
ICDHxi: isocitrate dehydrogenase NAD irreversible | Isocitrate + NAD+ => 2-Oxoglutarate + CO2 + NADH | cytosol | - | - | -
OOR2r: 2-oxoglutarate synthase (rev) | CO2 + Reduced ferredoxin + Succinyl-CoA <=> 2-Oxoglutarate + CoA + Oxidized ferredoxin + H+ | cytosol | 1.2.7.3 | MQM_RS11150 or MQM_RS11155 | -
r0163c: 2-oxoglutarate dehydrogenase | 2-Oxoglutarate + H+ + Thiamine diphosphate => 3-Carboxy-1-hydroxypropyl-ThPP + CO2 | cytosol | 1.2.4.2 | 1116220.3.1359_12.peg or 1116220.3.1360_11.peg | -
3CARLPDH: 3-Carboxy-1-hydroxypropyl-ThPP:lipoamide | 3-Carboxy-1-hydroxypropyl-ThPP + lipoamide <=> S-Succinyldihydrolipoamide + Thiamine diphosphate | cytosol | 1.2.4.2 | 1116220.3.1359_12.peg or 1116220.3.1360_11.peg | -
ICDHy: Isocitrate Dehydrogenase (NADP) | Isocitrate + NADP+ => 2-Oxoglutarate + CO2 + NADPH | cytosol | 1.1.1.42 | 1116220.3.1635_7.peg | -
OAASr: Oxaloacetate synthase, reversible | Citrate + CoA + H+ <=> Acetyl-CoA + H2O + Oxaloacetate | cytosol | 2.3.3.1, 2.3.3.3, 4.1.3.7 | 1116220.3.1636.peg | -
MDH: Malate Dehydrogenase | L-malate + NAD+ <=> H+ + NADH + Oxaloacetate | cytosol | 1.1.1.299, 1.1.1.37 | 1116220.3.228_38.peg | -
PPCK: phosphoenolpyruvate carboxykinase | ATP + Oxaloacetate => ADP + CO2 + Phosphoenolpyruvate | cytosol | 4.1.1.49 | 1116220.3.1725_20.peg | -
SUCD4: succinate dehyrdogenase | FADH2 + Ubiquinone-8 <=> FAD + Ubiquinol-8 | cytosol | 1.3.99.1 | (MQM_RS10390 and MQM_RS10395) or MQM_RS10385 | -
FRD7: fumarate reductase | Fumarate + Ubiquinol-8 => Ubiquinone-8 + Succinate | cytosol | 1.3.99.1 | - | -
SUCD1: succinate dehydrogenase | FAD + Succinate <=> FADH2 + Fumarate | cytosol | 1.3.5.2 | MQM_RS10395 and MQM_RS10385 and MQM_RS10390 | -
FUM: Fumarase | Fumarate + H2O <=> L-malate | cytosol | 4.2.1.2 | 1116220.3.1786_36.peg | -
MALFADOi: (S)-Malate:FAD oxidoreductase, irreversible | FAD + L-malate => FADH2 + Oxaloacetate | cytosol | - | MQM_RS18220 or MQM_RS16900 | -
MDH2: Malate dehydrogenase (ubiquinone 8 as acceptor) | L-malate + Ubiquinone-8 => Oxaloacetate + Ubiquinol-8 | cytosol | 1.1.5.4 | 1116220.3.2274_40.peg | -
MDH3: Malate dehydrogenase (menaquinone 8 as acceptor) | L-malate + Menaquinone 8 => Menaquinol 8 + Oxaloacetate | cytosol | 1.1.5.4 | 1116220.3.2274_40.peg | -
SUCDi: succinate dehydrogenase (irreversible) | Ubiquinone-8 + Succinate => Fumarate + Ubiquinol-8 | cytosol | 1.3.5.2 | 1116220.3.1088_32.peg or 1116220.3.1089_27.peg or 1116220.3.1090_28.peg | -
SUCDimq: succinate dehydrogenase (irreversible) (menaquinone8) | Menaquinone 8 + Succinate => Fumarate + Menaquinol 8 | cytosol | - | 1116220.3.1088_32.peg or 1116220.3.1089_27.peg or 1116220.3.1090_28.peg | -
SUCOAS: succinyl-CoA synthetase (ADP-forming) | ATP + CoA + Succinate <=> ADP + phosphate + Succinyl-CoA | cytosol | 6.2.1.5 | 1116220.3.1190_21.peg or 1116220.3.1191_20.peg | -
r0556ci: succinyl-CoA:enzyme N6-(dihydrolipoyl)lysine S-succinyltransferase, irreversible | dihydrolipoamide + Succinyl-CoA => S-Succinyldihydrolipoamide + CoA | cytosol | - | 1116220.3.1359_12.peg or 1116220.3.1360_11.peg | -

Genes: 1116220.3.1359_12.peg, 1116220.3.1360_11.peg, MQM_RS11480, 1116220.3.1786_36.peg, 1116220.3.1635_7.peg, MQM_RS18220, MQM_RS16900, 1116220.3.228_38.peg, 1116220.3.2274_40.peg, 1116220.3.1636.peg, MQM_RS11150, MQM_RS11155, 1116220.3.1725_20.peg, MQM_RS10395, MQM_RS10385, MQM_RS10390, 1116220.3.1088_32.peg, 1116220.3.1089_27.peg, 1116220.3.1090_28.peg, 1116220.3.1190_21.peg, 1116220.3.1191_20.peg